698737.3 (emmamglass/PATHGENN): Thiamine metabolism
Organism: Staphylococcus lugdunensis HKU09-01
11 reactions and 13 genes.
The model file names no subsystems; reactions are grouped by the subsystem or pathway that their identifiers have in BiGG, VMH, KEGG or MetaCyc, so a group may be only a fragment of its pathway.
Identifiers like slg:SLGD_00497 are KEGG genes, often of other species, which seem to stand in for this genome's matching genes.

1. glycine oxidase, EC 1.4.3.19
   Glycine -> Iminoglycine + 2 H+  (cytosol)
   Genes: slg:SLGD_00497

2. Hydroxyethylthiazole Kinase, EC 2.7.1.50
   4-Methyl-5--2-hydroxyethyl-thiazole + ATP <-> 4-Methyl-5--2-phosphoethyl-thiazole + ADP + H+  (cytosol)
   Genes: slg:SLGD_00930

3. Tmp-Ppase, EC 2.5.1.3
   H+ + 4-Methyl-5--2-phosphoethyl-thiazole + 4-Amino-2-methyl-5-diphosphomethylpyrimidine <-> PPi + Thiamine phosphate  (cytosol)
   Genes: slg:SLGD_00931

4. Rxnqt-4191.D, EC 3.1.3.-, 3.1.3.100, 3.1.3.2
   Thiamine phosphate + H2O -> Phosphate + H+ + Thiamin  (cytosol)
   Genes: llm:llmg_1854 or slg:SLGD_00339 or psuu:Psuf_007680 or leo:AMK43_06765 or slg:SLGD_01685

5. Thiamine Pyrophosphokinase, EC 2.7.6.2
   ATP + Thiamin <-> TPP + AMP + H+  (cytosol)
   Genes: slg:SLGD_01683

6. Thiamin Diphosphate Phosphohydrolase, EC 3.6.1.15
   H2O + TPP <-> Phosphate + H+ + Thiamine phosphate  (cytosol)
   Genes: psuu:Psuf_007680 or leo:AMK43_06765 or slg:SLGD_01685

7. ATP:thiamine phosphotransferase, EC 2.7.1.89
   ADP + Thiamine phosphate -> ATP + Thiamin  (cytosol)
   Genes: hpaz:K756_01405

8. Hydroxymethylpyrimidine Kinase (Phosphorylating), EC 2.7.1.49
   Toxopyrimidine + ATP <-> ADP + H+ + 4-Amino-5-phosphomethyl-2-methylpyrimidine  (cytosol)
   Genes: slg:SLGD_00929

9. Hydroxymethylpyrimidine Phosphokinase, EC 2.7.4.7
   4-Amino-5-phosphomethyl-2-methylpyrimidine + ATP <-> 4-Amino-2-methyl-5-diphosphomethylpyrimidine + ADP  (cytosol)
   Genes: slg:SLGD_00929

10. Thiamin Hydrolase, EC 3.5.99.2
   Toxopyrimidine + 4-Methyl-5--2-hydroxyethyl-thiazole -> H2O + Thiamin  (cytosol)
   Genes: slg:SLGD_00928

11. 2-(2-carboxy-4-methylthiazol-5-yl)ethyl phosphate isomerase, EC 5.3.99.10
   (2R,5Z)-4-methyl-5-[2-(phosphonatooxy)ethylidene]-2,5-dihydro-1,3-thiazole-2-carboxylate -> 2-(2-Carboxy-4-methylthiazol-5-yl)ethyl phosphate  (cytosol)
   Genes: slg:SLGD_00498